One subsystem of SRR9220353.asm1 (Gibbons-Lab/2021_microbiome_course_data), a genome-scale metabolic model of an organism or community that the file does not name: 110 reactions and 115 genes.
The model file names no subsystems; reactions are grouped by the subsystem or pathway that their identifiers have in BiGG, VMH, KEGG or MetaCyc, so a group may be only a fragment of its pathway.

- Arsenate + 2 Reduced glutathione + 2 H+ -> Arsenite + Oxidized glutathione + H2O in the cytosol. Arsenate reductase (EC 1.20.4.1), encoded by k141_66_225 or (k141_111_506 and k141_69_24). MetaNetX MNXR96113.
- Calcium [cytosol] + H+ [periplasm] -> Calcium [periplasm] + H+ [cytosol]. Calcium (Ca+2) transport out via proton antiport (periplasm), encoded by k141_111_282. MetaNetX MNXR96437.
- Calcium [cytosol] + Sodium [periplasm] <-> Calcium [periplasm] + Sodium [cytosol]. Calcium / sodium antiporter (1:1), encoded by k141_51_74. Rhea 29255, 29256; MetaNetX MNXR96460.
- 2 Coprogen + Flavin adenine dinucleotide reduced -> 2 Coprogen unloaded (no Fe(III)) + Flavin adenine dinucleotide oxidized + 2 Fe2+ + 2 H+ in the cytosol. Coprogen(Fe(III)) reductase, no gene assigned. MetaNetX MNXR96868.
- Coprogen unloaded (no Fe(III)) [cytosol] + H+ [periplasm] -> Coprogen unloaded (no Fe(III)) [periplasm] + H+ [cytosol]. Coprogen unloaded secretion, no gene assigned. MetaNetX MNXR96872.
- Coprogen unloaded (no Fe(III)) [periplasm] + H+ [periplasm] -> Coprogen unloaded (no Fe(III)) [extracellular space] + H+ [cytosol]. Coprogen unloaded secretion (extracellular), no gene assigned. MetaNetX MNXR96871.
- Fe2+ [cytosol] + H+ [periplasm] -> Fe2+ [periplasm] + H+ [cytosol]. Iron (Fe+2) transport out via proton antiport (periplasm), encoded by k141_61_60. Rhea 29439, 29440; MetaNetX MNXR99506.
- ATP [cytosol] + Fe2+ [periplasm] + H2O [cytosol] -> ADP [cytosol] + Fe2+ [cytosol] + H+ [cytosol] + Phosphate [cytosol]. Iron (II) transport via ABC system (periplasm), encoded by k141_69_117 or (k141_111_375 and k141_111_376 and k141_111_377 and k141_111_378). MetaNetX MNXR99504.
- Fe2+ [periplasm] + H+ [periplasm] -> Fe2+ [cytosol] + H+ [cytosol]. Iron (II) transport in via proton symport (periplasm), encoded by k141_66_150. Rhea 29579, 29580; MetaNetX MNXR99501.
- Fe2+ [periplasm] -> Fe2+ [cytosol]. Iron (+2) transport in via permease (no H+), encoded by k141_51_216. Rhea 28486, 28487; MetaNetX MNXR99505.
- 4 Fe2+ + 4 H+ + O2 -> 4 Iron (Fe3+) + 2 H2O in the periplasm. Ferroxidase (EC 1.16.3.1), encoded by k141_161_13 or k141_19_4. Rhea 11148, 11149; KEGG R00078; MetaNetX MNXR99561.
- ATP [cytosol] + Iron (Fe3+) [periplasm] + H2O [cytosol] -> ADP [cytosol] + Iron (Fe3+) [cytosol] + H+ [cytosol] + Phosphate [cytosol]. Iron (III) transport via ABC system (periplasm to cytoplasm) (EC 3.6.3.30), encoded by k141_153_257 or (k141_111_37 and k141_153_257) or (k141_23_126 and k141_66_173) or (k141_23_43 and k141_66_173). Rhea 12332, 12333; MetaNetX MNXR99525.
- 4 Cu+ + 4 H+ + O2 -> 4 Copper + 2 H2O in the periplasm. Cuprous Oxidase (Cu+1) (EC 1.16.3), encoded by k141_161_13. Rhea 30083, 30084; MetaNetX MNXR96948.
- Copper [periplasm] -> Copper [cytosol]. Copper transport in via permease (no H+), encoded by k141_51_216. Rhea 28703, 28704; MetaNetX MNXR96951.
- ATP [cytosol] + Copper [cytosol] + H2O [cytosol] -> ADP [cytosol] + Copper [periplasm] + H+ [cytosol] + Phosphate [cytosol]. Copper (Cu+2) ABC transporter (periplasm) (EC 3.6.3.4), encoded by k141_146_17 or k141_69_59. Rhea 10376, 10377; MetaNetX MNXR96950.
- Hydrogen cyanide + Thiosulfate -> H+ + Sulfite + Thiocyanate in the periplasm. Cyanide sulfurtransferase (periplasmic) (EC 2.8.1.1), encoded by k141_111_113 or k141_153_258. Rhea 16881, 16882; KEGG R01931; MetaNetX MNXR138187.
- 2-3-dihydroxybenzoylserine trimer-Fe-III [extracellular space] + H+ [periplasm] -> 2-3-dihydroxybenzoylserine trimer-Fe-III [periplasm] + H+ [cytosol]. 23dhbsz3  Fe III import, encoded by (k141_102_78 and k141_111_241 and k141_51_263 and k141_51_264) or (k141_111_1008 and k141_111_241 and k141_51_263 and k141_51_264). MetaNetX MNXR97373.
- ATP [cytosol] + 2-3-dihydroxybenzoylserine trimer-Fe-III [periplasm] + H2O [cytosol] -> ADP [cytosol] + 2-3-dihydroxybenzoylserine trimer-Fe-III [cytosol] + H+ [cytosol] + Phosphate [cytosol]. 23dhbsz3 Fe III transport via ABC system periplasm, encoded by k141_111_1001 and k141_111_1002 and k141_111_1003 and k141_111_999. MetaNetX MNXR97371.
- 2 2-3-dihydroxybenzoylserine trimer-Fe-III + Nicotinamide adenine dinucleotide phosphate - reduced -> 2 2-3-dihydroxybenzoylserine trimer + 2 Fe2+ + 3 H+ + Nicotinamide adenine dinucleotide phosphate in the cytosol. Fe(III)-(2,3-dihydroxybenzoylserine)3 reductase via NADPH, encoded by k141_51_188.
- 2-3-dihydroxybenzoylserine trimer + H2O -> 2-3-dihydroxybenzoylserine dimer + 2,3-dihydroxybenzoylserine + H+ in the cytosol. 23DHBS polymer hydrolase, encoded by k141_111_1007. MetaNetX MNXR97376.
- 2-3-dihydroxybenzoylserine dimer + H2O -> 2 2,3-dihydroxybenzoylserine + H+ in the cytosol. 23DHBS polymer hydrolase, encoded by k141_111_1007. MetaNetX MNXR97375.
- Flavin adenine dinucleotide reduced + 2 2-3-dihydroxybenzoylserine trimer-Fe-III -> 2 2-3-dihydroxybenzoylserine trimer + Flavin adenine dinucleotide oxidized + 2 Fe2+ + 4 H+ in the cytosol. Fe3dhbzs3 Fe III reduction and offloading, encoded by k141_111_1007. MetaNetX MNXR99539.
- 2 2-3-dihydroxybenzoylserine trimer-Fe-III + Reduced FMN -> 2 2-3-dihydroxybenzoylserine trimer + 2 Fe2+ + FMN C17H19N4O9P + 4 H+ in the cytosol. Fe3dhbzs3 Fe III reduction and offloading, encoded by k141_111_1007. MetaNetX MNXR99540.
- 2 2-3-dihydroxybenzoylserine trimer-Fe-III + Reduced riboflavin -> 2 2-3-dihydroxybenzoylserine trimer + 2 Fe2+ + 4 H+ + Riboflavin C17H20N4O6 in the cytosol. Fe3dhbzs3 Fe III reduction and offloading, encoded by k141_111_1007. MetaNetX MNXR99541.
- Reduced FMN + Isethionic acid + O2 -> FMN C17H19N4O9P + Glycolaldehyde + H2O + H+ + Sulfite in the cytosol. FMNH2-dependent monooxygenase (EC 1.14.14.5), encoded by k141_111_610. Rhea 29715, 29716; MetaNetX MNXR99485.
- Reduced FMN + Methanesulfonate + O2 -> Formaldehyde + FMN C17H19N4O9P + H2O + H+ + Sulfite in the cytosol. FMNH2-dependent monooxygenase (methanesulfonate) (EC 1.14.14.34, 1.14.14.5), encoded by k141_111_610. Rhea 29307, 29308; KEGG R10206; MetaNetX MNXR99487.
- Ethanesulfonate + Reduced FMN + O2 -> Acetaldehyde + FMN C17H19N4O9P + H2O + H+ + Sulfite in the cytosol. FMNH2-dependent monooxygenase (ethanesulfonate), encoded by k141_111_610. Rhea 29727, 29728; MetaNetX MNXR99489.
- Butanesulfonate + Reduced FMN + O2 -> Butanal + FMN C17H19N4O9P + H2O + H+ + Sulfite in the cytosol. FMNH2-dependent monooxygenase (butanesulfonate) (EC 1.14.14.5), encoded by k141_111_610. MetaNetX MNXR99491.
- Reduced FMN + O2 + Sulfoacetate -> FMN C17H19N4O9P + Glyoxylate + H2O + H+ + Sulfite in the cytosol. FMNH2-dependent monooxygenase (sulfoacetate), encoded by k141_111_610. Rhea 29311, 29312; MetaNetX MNXR99495.
- 2 Fe(III)dicitrate + Nicotinamide adenine dinucleotide phosphate - reduced -> 4 Citrate + 2 Fe2+ + H+ + Nicotinamide adenine dinucleotide phosphate in the cytosol. Ferric-dicitrate reductase via nadph, encoded by k141_51_188.
- ATP [cytosol] + Fe(III)dicitrate [periplasm] + H2O [cytosol] -> ADP [cytosol] + 2 Citrate [cytosol] + Iron (Fe3+) [cytosol] + H+ [cytosol] + Phosphate [cytosol]. Iron transport from ferric-dicitrate via ABC system (periplasm), encoded by k141_161_46 or (k141_111_335 and k141_111_336) or (k141_161_46 and k141_161_47 and k141_161_48) or (k141_143_10 and k141_143_11 and k141_143_12 and k141_143_9). MetaNetX MNXR99508.
- ATP [cytosol] + Ferric 2,3-dihydroxybenzoylserine [periplasm] + H2O [cytosol] -> ADP [cytosol] + Ferric 2,3-dihydroxybenzoylserine [cytosol] + H+ [cytosol] + Phosphate [cytosol]. Ferric 2,3-dihydroxybenzoylserine transport via ABC system (periplasm), encoded by k141_111_1001 and k141_111_1002 and k141_111_1003 and k141_111_999. MetaNetX MNXR99511.
- Ferric 2,3-dihydroxybenzoylserine -> 2,3-dihydroxybenzoylserine + Iron (Fe3+) in the cytosol. Release of Fe(III) from ferric 2,3-dihydroxybenzoylserine, no gene assigned. MetaNetX MNXR99510.
- ATP [cytosol] + Fe(III)hydroxamate [periplasm] + H2O [cytosol] -> ADP [cytosol] + Fe(III)hydroxamate [cytosol] + H+ [cytosol] + Phosphate [cytosol]. Ferric-dicitrate transport via ABC system (periplasm), encoded by k141_161_46 and k141_161_47 and k141_161_48. MetaNetX MNXR99519.
- Flavin adenine dinucleotide reduced + 2 Fe(III)hydroxamate -> Flavin adenine dinucleotide oxidized + 2 Fe2+ + 2 Fe(III)hydoxamate, unloaded + 2 H+ in the cytosol. Fe(III)hydroxamate reductase, no gene assigned. MetaNetX MNXR99514.
- Fe(III)hydoxamate, unloaded [cytosol] + H+ [periplasm] -> Fe(III)hydoxamate, unloaded [periplasm] + H+ [cytosol]. Fe(III)hydroxamate unloaded secretion, no gene assigned. MetaNetX MNXR99517.
- Fe(III)hydoxamate, unloaded [periplasm] + H+ [periplasm] -> Fe(III)hydoxamate, unloaded [extracellular space] + H+ [cytosol]. Fe(III)hydroxamate unloaded secretion (extracellular), no gene assigned. MetaNetX MNXR99518.
- ATP [cytosol] + Fe-enterobactin [periplasm] + H2O [cytosol] -> ADP [cytosol] + Fe-enterobactin [cytosol] + H+ [cytosol] + Phosphate [cytosol]. Fe-enterobactin transport via ABC system (periplasm) (EC 3.6.3.34), encoded by k141_111_1001 and k141_111_1002 and k141_111_1003 and k141_111_999. MetaNetX MNXR99546.
- Fe-enterobactin + 3 H2O -> 3 2,3-dihydroxybenzoylserine + Iron (Fe3+) + 2 H+ in the cytosol. Enterochelin Esterase (Fe containing), encoded by k141_111_1007. Rhea 30111, 30112; MetaNetX MNXR97935.
- Fe-enterobactin + H2O + H+ -> 2-3-dihydroxybenzoylserine trimer-Fe-III in the cytosol. Enterochelin Esterase (Fe containing), encoded by k141_111_1007.
- Flavin adenine dinucleotide reduced + 2 Fe-enterobactin -> 2 Enterochelin + Flavin adenine dinucleotide oxidized + 2 Fe2+ + 2 H+ in the cytosol. Fe-enterobactin reduction (Fe(III)-unloading), encoded by k141_111_1007. MetaNetX MNXR99543.
- Enterochelin + 3 H2O -> 3 2,3-dihydroxybenzoylserine + 2 H+ in the cytosol. Enterochelin Esterase (EC 3.1.1), encoded by k141_111_1007. Rhea 28018, 28019; MetaNetX MNXR97934.
- Enterochelin + H2O -> 2-3-dihydroxybenzoylserine trimer in the cytosol. Enterobactin hydrolase, encoded by k141_111_1007. MetaNetX MNXR97938.
- 2 Fe-enterobactin + Reduced FMN -> 2 Enterochelin + 2 Fe2+ + FMN C17H19N4O9P + 2 H+ in the cytosol. Fe-enterobactin reduction (Fe(III)-unloading), encoded by k141_111_1007. MetaNetX MNXR99544.
- 2 Fe-enterobactin + Reduced riboflavin -> 2 Enterochelin + 2 Fe2+ + 2 H+ + Riboflavin C17H20N4O6 in the cytosol. Fe-enterobactin reduction (Fe(III)-unloading), encoded by k141_111_1007. MetaNetX MNXR99545.
- 2 Fe-enterobactin + Nicotinamide adenine dinucleotide phosphate - reduced -> 2 Enterochelin + 2 Fe2+ + H+ + Nicotinamide adenine dinucleotide phosphate in the cytosol. Fe-enterobactin reduction via nadph, encoded by k141_51_188.
- Enterochelin [periplasm] + H+ [periplasm] -> Enterochelin [extracellular space] + H+ [cytosol]. Enterochelin transport (secretion periplasm), encoded by k141_51_223. MetaNetX MNXR99548.
- ATP [cytosol] + Generic ferrioxamine-Fe-III [periplasm] + H2O [cytosol] -> ADP [cytosol] + Generic ferrioxamine-Fe-III [cytosol] + H+ [cytosol] + Phosphate [cytosol]. Ferroxamine transport via ABC system (periplasm), encoded by k141_161_46 or (k141_111_335 and k141_111_336) or (k141_161_46 and k141_161_47 and k141_161_48). MetaNetX MNXR143100.
- Flavin adenine dinucleotide reduced + 2 Generic ferrioxamine-Fe-III -> Flavin adenine dinucleotide oxidized + 2 Fe2+ + 2 Ferroxamine minus Fe(3) + 2 H+ in the cytosol. Ferroxamine reductase, encoded by k141_178_93 or k141_23_149. MetaNetX MNXR143097.
- Ferroxamine minus Fe(3) [cytosol] + H+ [periplasm] -> Ferroxamine minus Fe(3) [periplasm] + H+ [cytosol]. Ferroxamine (minus Fe3) secretion (to periplasm), no gene assigned. MetaNetX MNXR99555.
- Ferroxamine minus Fe(3) [periplasm] + H+ [periplasm] -> Ferroxamine minus Fe(3) [extracellular space] + H+ [cytosol]. Ferroxamine (minus Fe3) secretion (to extracellular), no gene assigned. MetaNetX MNXR99554.
- 2 Generic ferrioxamine-Fe-III + Reduced FMN -> 2 Fe2+ + 2 Ferroxamine minus Fe(3) + FMN C17H19N4O9P + 2 H+ in the cytosol. Ferroxamine reductase, encoded by k141_178_93 or k141_23_149. MetaNetX MNXR143098.
- 2 Generic ferrioxamine-Fe-III + Reduced riboflavin -> 2 Fe2+ + 2 Ferroxamine minus Fe(3) + 2 H+ + Riboflavin C17H20N4O6 in the cytosol. Ferroxamine reductase, encoded by k141_178_93 or k141_23_149. MetaNetX MNXR143099.
- ATP [cytosol] + H2O [cytosol] + Mercury charged 2 [cytosol] -> ADP [cytosol] + H+ [cytosol] + Mercury charged 2 [periplasm] + Phosphate [cytosol]. Mercury (Hg+2) ABC transporter (periplasm), encoded by k141_69_59. MetaNetX MNXR100623.
- H+ [periplasm] + Mercury charged 2 [cytosol] -> H+ [cytosol] + Mercury charged 2 [periplasm]. Mercury (Hg+2) transport out via proton antiport (periplasm), encoded by k141_61_60. MetaNetX MNXR100624.
- Magnesium [periplasm] -> Magnesium [cytosol]. Magnesium (+2) transport in via diffusion, encoded by k141_111_80 or k141_178_48. Rhea 29827, 29828; MetaNetX MNXR101507.
- ATP [cytosol] + H2O [cytosol] + Magnesium [periplasm] -> ADP [cytosol] + H+ [cytosol] + Magnesium [cytosol] + Phosphate [cytosol]. Magnesium (Mg+2) ABC transporter (ubtake, periplasm) (EC 3.6.3.2), encoded by k141_145_10 or k141_69_12. Rhea 10260, 10261; MetaNetX MNXR101505.
- ATP [cytosol] + H2O [cytosol] + Molybdate [periplasm] -> ADP [cytosol] + H+ [cytosol] + Molybdate [cytosol] + Phosphate [cytosol]. Molybdate transport via ABC system (periplasm) (EC 3.6.3.29), encoded by k141_111_841 or (k141_111_840 and k141_111_841) or (k141_111_840 and k141_111_841 and k141_111_842) or (k141_66_173 and k141_66_174 and k141_66_175) or (k141_61_63 and k141_66_173 and k141_66_174 and k141_66_175) or (k141_66_173 and k141_66_174 and k141_66_175 and k141_66_176). Rhea 22020, 22021; MetaNetX MNXR101689.
- Nitrous oxide [periplasm] <-> Nitrous oxide [cytosol]. Nitrious oxide transport (diffusion), spontaneous (no gene). MetaNetX MNXR101797.
- 3 H+ [periplasm] + 2 Sodium [cytosol] -> 3 H+ [cytosol] + 2 Sodium [periplasm]. Sodium proton antiporter (H:NA is 1.5) (periplasm), encoded by k141_111_349. Rhea 29247, 29248; MetaNetX MNXR101914.
- 2 H+ [periplasm] + Sodium [cytosol] -> 2 H+ [cytosol] + Sodium [periplasm]. Sodium proton antiporter (H:NA is 2) (periplasm), encoded by k141_23_97. Rhea 29251, 29252; MetaNetX MNXR101915.
- H+ [periplasm] + Sodium [cytosol] -> H+ [cytosol] + Sodium [periplasm]. Sodium transport out via proton antiport (cytoplasm to periplasm), encoded by k141_111_282 or k141_111_344 or k141_111_764 or k141_146_26 or k141_69_171. Rhea 29419, 29420; MetaNetX MNXR101803.
- Ammonium [periplasm] <-> Ammonium [cytosol]. Ammonia reversible transport (periplasm), encoded by k141_146_52 (can also be spontaneous). Rhea 28747, 28748; MetaNetX MNXR101950.
- Nitric oxide [periplasm] <-> Nitric oxide [cytosol]. NO transport (diffusion), spontaneous (no gene). MetaNetX MNXR101998.
- O2 [periplasm] <-> O2 [cytosol]. O2 transport via diffusion (periplasm), spontaneous (no gene). MetaNetX MNXR102090.
- H+ [periplasm] + Phosphate [periplasm] -> H+ [cytosol] + Phosphate [cytosol]. Phosphate reversible transport via symport (periplasm), encoded by k141_69_33 or k141_99_55. Rhea 29939, 29940; MetaNetX MNXR102872.
- Phosphate [cytosol] -> Phosphate [periplasm]. Phosphate export via facillated diffusion (periplasm), encoded by k141_126_80.
- ATP [cytosol] + H2O [cytosol] + Phosphate [periplasm] -> ADP [cytosol] + H+ [cytosol] + 2 Phosphate [cytosol]. Phosphate transport via ABC system (uptake, periplasm) (EC 3.6.3.27), encoded by (k141_42_214 and k141_42_215 and k141_42_216) or (k141_42_214 and k141_42_215 and k141_42_216 and k141_42_217) or (k141_42_214 and k141_42_215 and k141_42_216 and k141_42_217 and k141_69_99). Rhea 24440, 24441; MetaNetX MNXR102870.
- H+ [periplasm] + Salmochelin-S2-Fe-III [extracellular space] -> H+ [cytosol] + Salmochelin-S2-Fe-III [periplasm]. Salmochelin s2 Fe III import, encoded by k141_111_1008. MetaNetX MNXR104249.
- ATP [cytosol] + H2O [cytosol] + Salmochelin-S2-Fe-III [periplasm] -> ADP [cytosol] + H+ [cytosol] + Phosphate [cytosol] + Salmochelin-S2-Fe-III [cytosol]. Salmochelin s2 Fe III transport via ABC system periplasm, encoded by k141_111_1001 and k141_111_1002 and k141_111_1003 and k141_111_999. MetaNetX MNXR104247.
- Flavin adenine dinucleotide reduced + 2 Salmochelin-S2-Fe-III -> Flavin adenine dinucleotide oxidized + 2 Fe2+ + 4 H+ + 2 Salmochelin-S2 in the cytosol. Salmochelin s2 Fe III reduction and offloading, no gene assigned. MetaNetX MNXR104244.
- H2O + Salmochelin-S2 -> Salmochelin-S1 + Salmochelin-SX in the cytosol. Salmochelin s2 hydrolase, no gene assigned. MetaNetX MNXR104250.
- H2O + Salmochelin-S1 -> 2,3-dihydroxybenzoylserine + Salmochelin-SX + H+ in the cytosol. Salmochelin s1 hydrolase, no gene assigned. MetaNetX MNXR104243.
- ATP [cytosol] + H2O [cytosol] + Salmochelin-S4-Fe-III [periplasm] -> ADP [cytosol] + H+ [cytosol] + Phosphate [cytosol] + Salmochelin-S4-Fe-III [cytosol]. Salmochelin S4 Fe III transport via ABC system periplasm, encoded by k141_111_1001 and k141_111_1002 and k141_111_1003 and k141_111_999. MetaNetX MNXR104256.
- Flavin adenine dinucleotide reduced + 2 Salmochelin-S4-Fe-III -> Flavin adenine dinucleotide oxidized + 2 Fe2+ + 4 H+ + 2 Salmochelin-S4 in the cytosol. Salmochelin S4 Fe III reduction Fe III unloading, no gene assigned. MetaNetX MNXR104253.
- H+ [periplasm] + Salmochelin-S4 [periplasm] -> H+ [cytosol] + Salmochelin-S4 [extracellular space]. Salmochelin S4 transport secretion periplasm, no gene assigned. MetaNetX MNXR104261.
- Selenite [extracellular space] <-> Selenite [cytosol]. Selenite transport via diffusion, cytosol, no gene assigned. Rhea 34891, 34892; MetaNetX MNXR104325.
- ATP [cytosol] + H2O [cytosol] + Selenate [periplasm] -> ADP [cytosol] + H+ [cytosol] + Phosphate [cytosol] + Selenate [cytosol]. Selenatenate transport via ABC system (periplasm), encoded by (k141_111_609 and k141_111_611 and k141_111_612) or (k141_146_132 and k141_146_133 and k141_146_134) or (k141_61_63 and k141_66_173 and k141_66_175) or (k141_61_63 and k141_66_173 and k141_66_174 and k141_66_175) or (k141_66_173 and k141_66_174 and k141_66_175 and k141_66_176).
- Menaquinol 8 + Selenate -> H2O + Menaquinone 8 + Selenite in the cytosol. Selenate reductase, encoded by k141_40_65 or (k141_153_49 and k141_153_50) or (k141_153_46 and k141_153_49 and k141_153_50). Rhea 34939, 34940; MetaNetX MNXR104323.
- 2 H+ [periplasm] + Selenate [periplasm] -> 2 H+ [cytosol] + Selenate [cytosol]. Selenate transport via proton symport (periplasm), encoded by k141_66_173 and k141_66_174 and k141_66_175 and k141_66_176. MetaNetX MNXR104328.
- ATP [cytosol] + H2O [cytosol] + Selenite [periplasm] -> ADP [cytosol] + H+ [cytosol] + Phosphate [cytosol] + Selenite [cytosol]. Selenite ABC transporter (periplasm), encoded by (k141_61_63 and k141_66_173 and k141_66_174 and k141_66_175) or (k141_66_173 and k141_66_174 and k141_66_175 and k141_66_176).
- H+ [periplasm] + Selenite [periplasm] -> H+ [cytosol] + Selenite [cytosol]. Selenite transport via proton symport (periplasm), encoded by k141_66_173 and k141_66_174 and k141_66_175 and k141_66_176. MetaNetX MNXR104445.
- H+ [periplasm] + Sulfate [periplasm] -> H+ [cytosol] + Sulfate [cytosol]. Sulfate transport in via proton symport (periplasm to cytoplasm), encoded by k141_111_293 or k141_66_165. Rhea 28574, 28575; MetaNetX MNXR104466.
- ATP [cytosol] + H2O [cytosol] + Sulfate [periplasm] -> ADP [cytosol] + H+ [cytosol] + Phosphate [cytosol] + Sulfate [cytosol]. Sulfate transport via ABC system (periplasm) (EC 3.6.3.25), encoded by (k141_111_840 and k141_111_841 and k141_111_842) or (k141_66_173 and k141_66_174 and k141_66_175) or (k141_61_63 and k141_66_173 and k141_66_174 and k141_66_175) or (k141_66_173 and k141_66_174 and k141_66_175 and k141_66_176). Rhea 10192, 10193; MetaNetX MNXR104655.
- ATP [cytosol] + H2O [cytosol] + Thiosulfate [periplasm] -> ADP [cytosol] + H+ [cytosol] + Phosphate [cytosol] + Thiosulfate [cytosol]. Thiosulfate transport via ABC system (periplasm) (EC 3.6.3.25), encoded by (k141_66_173 and k141_66_174 and k141_66_175) or (k141_61_63 and k141_66_173 and k141_66_174 and k141_66_175) or (k141_66_173 and k141_66_174 and k141_66_175 and k141_66_176). Rhea 29871, 29872; MetaNetX MNXR104964.
- ATP [cytosol] + Cadmium [cytosol] + H2O [cytosol] -> ADP [cytosol] + Cadmium [periplasm] + H+ [cytosol] + Phosphate [cytosol]. Cadmium (Cd+2) ABC transporter (periplasm) (EC 3.6.3.3, 3.6.3.46), encoded by k141_69_59. Rhea 12132, 12133; MetaNetX MNXR96495.
- Cadmium [periplasm] -> Cadmium [cytosol]. Cadmium (+2) transport in via permease (no H+), encoded by k141_51_216. Rhea 28707, 28708; MetaNetX MNXR96499.
- Cadmium [cytosol] + H+ [periplasm] -> Cadmium [periplasm] + H+ [cytosol]. Cadmium (Cd+2) transport out via proton antiport (periplasm), encoded by k141_111_853 or k141_61_60. Rhea 28739, 28740; MetaNetX MNXR96497.
- 2 Chloride [cytosol] + H+ [periplasm] -> 2 Chloride [periplasm] + H+ [cytosol]. Chloride transport out via proton antiport (2:1) (periplasm), encoded by k141_153_52 or k141_161_50. Rhea 29567, 29568; MetaNetX MNXR96796.
- Chloride [periplasm] -> Chloride [cytosol]. Chloride ion transport in via diffusion (periplasm), encoded by k141_153_52.
- ATP [cytosol] + Co2+ [cytosol] + H2O [cytosol] -> ADP [cytosol] + Co2+ [periplasm] + H+ [cytosol] + Phosphate [cytosol]. Cobalt (Co+2) ABC transporter (periplasm), encoded by k141_69_59 or (k141_153_141 and k141_40_111). Rhea 32779, 32780; MetaNetX MNXR96819.
- Co2+ [periplasm] -> Co2+ [cytosol]. Cobalt transport in via permease (no H+), encoded by k141_111_80 or k141_178_48 or k141_51_216. Rhea 28578, 28579; MetaNetX MNXR96821.
- Co2+ [cytosol] + H+ [periplasm] -> Co2+ [periplasm] + H+ [cytosol]. Cobalt (Co+2) transport out via proton antiport (periplasm), encoded by k141_111_853 or k141_61_60. MetaNetX MNXR96820.
- ATP [cytosol] + Co2+ [periplasm] + H2O [cytosol] -> ADP [cytosol] + Co2+ [cytosol] + H+ [cytosol] + Phosphate [cytosol]. Cobalt II transport via ABC system periplasm I, encoded by k141_102_33 or k141_40_111 or (k141_153_141 and k141_40_111). Rhea 32779, 32780; MetaNetX MNXR96862.
- ATP [cytosol] + H2O [cytosol] + Potassium [periplasm] -> ADP [cytosol] + H+ [cytosol] + Potassium [cytosol] + Phosphate [cytosol]. Potassium ABC transporter (periplasm) (EC 3.6.3.10, 3.6.3.12), encoded by (k141_111_900 and k141_111_901 and k141_111_902) or (k141_111_900 and k141_111_901 and k141_111_902 and k141_111_903). Rhea 16777, 16778; MetaNetX MNXR100657.
- H+ [periplasm] + Potassium [cytosol] -> H+ [cytosol] + Potassium [periplasm]. Potassium transport out via proton antiport (periplasm), encoded by k141_111_282 or k141_111_344 or k141_111_764 or k141_146_26 or k141_23_69 or k141_66_43 or k141_69_171. Rhea 29467, 29468; MetaNetX MNXR100939.
- H+ [periplasm] + Potassium [periplasm] -> H+ [cytosol] + Potassium [cytosol]. Potassium transport in via proton symport (periplasm), encoded by k141_111_243 or k141_19_51 or k141_42_236 or (k141_111_123 and k141_19_51) or (k141_178_98 and k141_19_51) or (k141_111_123 and k141_178_98 and k141_19_51). Rhea 28490, 28491; MetaNetX MNXR100951.
- H+ [periplasm] + Manganese [cytosol] -> H+ [cytosol] + Manganese [periplasm]. Manganese (Mn+2) transport out via proton antiport (periplasm), encoded by k141_111_853 or k141_61_60. MetaNetX MNXR101669.
- Manganese [periplasm] -> Manganese [cytosol]. Manganese transport in via permease (no H+), encoded by k141_51_216. Rhea 28699, 28700; MetaNetX MNXR101670.
- ATP [cytosol] + H2O [cytosol] + Manganese [periplasm] -> ADP [cytosol] + H+ [cytosol] + Manganese [cytosol] + Phosphate [cytosol]. Manganese Mn2 transport via ABC system periplasm (EC 3.6.3.35), encoded by k141_153_354 or (k141_111_376 and k141_153_355) or (k141_111_375 and k141_111_376 and k141_111_377) or (k141_111_375 and k141_111_376 and k141_111_377 and k141_111_378). Rhea 17365, 17366; MetaNetX MNXR101680.
- ATP [cytosol] + H2O [cytosol] + Nickel [cytosol] -> ADP [cytosol] + H+ [cytosol] + Nickel [periplasm] + Phosphate [cytosol]. Nickle (Ni+2) ABC transporter (periplasm) (EC 3.6.3.24), encoded by k141_69_48 or k141_69_49 or k141_69_59. Rhea 15557, 15558; MetaNetX MNXR101955.
- Nickel [periplasm] -> Nickel [cytosol]. Nickel (+2) transport in via permease (no H+), encoded by k141_111_80 or k141_178_48. Rhea 29831, 29832; MetaNetX MNXR101958.
- H+ [periplasm] + Nickel [cytosol] -> H+ [cytosol] + Nickel [periplasm]. Nickle (Ni+2) transport out via proton antiport (periplasm), encoded by k141_111_853 or k141_61_60. MetaNetX MNXR101956.
- ATP [cytosol] + H2O [cytosol] + Nickel [periplasm] -> ADP [cytosol] + H+ [cytosol] + Nickel [cytosol] + Phosphate [cytosol]. Nickel transport via ABC system (uptake, periplasm) (EC 3.6.3.24), encoded by k141_145_10 or k141_69_52 or (k141_153_141 and k141_40_111) or (k141_69_48 and k141_69_49 and k141_69_50 and k141_69_51 and k141_69_52). Rhea 15557, 15558; MetaNetX MNXR101959.
- H+ [periplasm] + Nitrite [periplasm] -> H+ [cytosol] + Nitrite [cytosol]. Nitrite transport in via proton symport, reversible (periplasm), encoded by k141_111_17 or k141_111_274 or k141_66_110 or k141_69_154. MetaNetX MNXR101984.
- Nitrite [cytosol] + Nitrate [periplasm] -> Nitrite [periplasm] + Nitrate [cytosol]. Nitrate transport in via nitrite antiport (periplasm), encoded by k141_111_17 or k141_111_274. Rhea 28743, 28744; MetaNetX MNXR101995.
- ATP [cytosol] + H2O [cytosol] + Zinc [cytosol] -> ADP [cytosol] + H+ [cytosol] + Phosphate [cytosol] + Zinc [periplasm]. Zinc (Zn+2) ABC transporter, efflux (periplasm) (EC 3.6.3.5), encoded by k141_69_59. Rhea 20621, 20622; MetaNetX MNXR105277.
- Zinc [periplasm] -> Zinc [cytosol]. Zinc transport in via permease (no H+), encoded by k141_51_216. Rhea 29351, 29352; MetaNetX MNXR105280.
- H+ [periplasm] + Zinc [cytosol] -> H+ [cytosol] + Zinc [periplasm]. Zinc (Zn+2) transport out via proton antiport (periplasm), encoded by k141_111_853 or k141_61_60. Rhea 28839, 28840; MetaNetX MNXR105278.
- ATP [cytosol] + H2O [cytosol] + Zinc [periplasm] -> ADP [cytosol] + H+ [cytosol] + Phosphate [cytosol] + Zinc [cytosol]. Zinc (Zn+2) transport via ABC system (periplasm) (EC 3.6.3.5), encoded by k141_153_354 or (k141_111_376 and k141_153_355) or (k141_153_353 and k141_153_355) or (k141_153_353 and k141_153_354 and k141_153_355). Rhea 29795, 29796; MetaNetX MNXR105281.

Subsystem: Inorganic Ion Transport and Metabolism